pyruvate fermentation to ethanol I in an organism or community that the file does not name
Subsystem of output_orthofinder_from_ec042 (PaulineGHG/aucomana), a genome-scale metabolic model of an organism or community that the file does not name. It holds 3 reactions and 6 genes.

1. aldehyde-alcohol dehydrogenase [includes: alcohol dehydrogenase; acetaldehyde dehydrogenase [acetylating]] (ALCOHOL-DEHYDROG-RXN)
   ethanol + NAD+ ⇌ acetaldehyde + NADH + H+  (cytosol)
   Genes: (SF3627) or (SF1240) or (SF1747)

2. aldehyde-alcohol dehydrogenase [includes: alcohol dehydrogenase; acetaldehyde dehydrogenase [acetylating]] (ACETALD-DEHYDROG-RXN)
   acetaldehyde + CoA + NAD+ ⇌ acetyl-CoA + NADH + H+  (cytosol)
   Genes: SF1240

3. formate acetyltransferase 2 (PYRUVFORMLY-RXN)
   formate + acetyl-CoA ⇌ pyruvate + CoA  (cytosol)
   Genes: (SF0773) or (SF0898) or (SF4028)

Genes: SF1240, SF3627, SF1747, SF0773, SF0898, SF4028